Pantothenate and CoA biosynthesis - Aeromonas sp. ASNIH5
KEGG pathway aes00770
Organism: Aeromonas sp. ASNIH5 (Prokaryotes > Bacteria > other Gammaproteobacteria > Aeromonas)
Projected from a reference pathway through KEGG orthologs, so not all of it need apply to this organism.
Only part of this genome's gene assignments is listed here.
Class: Metabolism > Metabolism of cofactors and vitamins

[Pantothenate biosynthesis, valine/L-aspartate => pantothenate (module M00119, partly present)]
(1) L-Valine <=> 3-Methyl-2-oxobutanoic acid. L-Valine + 2-Oxoglutarate <=> 3-Methyl-2-oxobutanoic acid + L-Glutamate (R01214, EC 2.6.1.42). Catalysed by branched-chain amino acid aminotransferase: C2U30_13360.
(2) 3-Methyl-2-oxobutanoic acid => 2-Dehydropantoate. 5,10-Methylenetetrahydrofolate + 3-Methyl-2-oxobutanoic acid + H2O <=> Tetrahydrofolate + 2-Dehydropantoate (R01226, EC 2.1.2.11). Catalysed by 3-methyl-2-oxobutanoate hydroxymethyltransferase: panB (C2U30_10190).
(3) 2-Dehydropantoate <=> (R)-Pantoate. Reaction R02472.
(4) New starting compound: L-Aspartate => beta-Alanine. Reaction R00489.
(5) (R)-Pantoate + beta-Alanine => Pantothenate. ATP + (R)-Pantoate + beta-Alanine <=> AMP + Diphosphate + Pantothenate (R02473, EC 6.3.2.1). Catalysed by pantoate--beta-alanine ligase: C2U30_10195.

[Further reactions]
D-4'-Phosphopantothenate => (R)-4'-Phosphopantothenoyl-L-cysteine. CTP + D-4'-Phosphopantothenate + L-Cysteine <=> CMP + Diphosphate + (R)-4'-Phosphopantothenoyl-L-cysteine (R04231, EC 6.3.2.5). Catalysed by phosphopantothenoylcysteine decarboxylase / phosphopantothenate---cysteine ligase: coaBC (C2U30_13525).
(R)-4'-Phosphopantothenoyl-L-cysteine => Pantetheine 4'-phosphate. (R)-4'-Phosphopantothenoyl-L-cysteine <=> Pantetheine 4'-phosphate + CO2 (R03269, EC 4.1.1.36). Catalysed by phosphopantothenoylcysteine decarboxylase / phosphopantothenate---cysteine ligase: coaBC.
CoA + Apo-[acyl-carrier protein] => Acyl-carrier protein + Adenosine 3',5'-bisphosphate. CoA + Apo-[acyl-carrier protein] <=> Adenosine 3',5'-bisphosphate + Acyl-carrier protein (R01625, EC 2.7.8.7). Catalysed by enterobactin synthetase component D / holo-[acyl-carrier protein] synthase: C2U30_04680.
Pyruvate => (S)-2-Acetolactate. (S)-2-Acetolactate + CO2 <=> 2 Pyruvate (R00226, EC 2.2.1.6). Catalysed by acetolactate synthase I/II/III large subunit: C2U30_13370, C2U30_18895; acetolactate synthase I/III small subunit: C2U30_18905; acetolactate synthase II small subunit: C2U30_13365.
(R)-2,3-Dihydroxy-3-methylbutanoate => 3-Methyl-2-oxobutanoic acid. (R)-2,3-Dihydroxy-3-methylbutanoate <=> 3-Methyl-2-oxobutanoic acid + H2O (R04441, EC 4.2.1.9). Catalysed by dihydroxy-acid dehydratase: C2U30_13355.

[Modules complete in this genome]
Valine/isoleucine biosynthesis, pyruvate => valine / 2-oxobutanoate => isoleucine (M00019)
Coenzyme A biosynthesis, pantothenate => CoA (M00120)
